One subsystem of SRR9275234.asm1 (Gibbons-Lab/2021_microbiome_course_data), a genome-scale metabolic model of an organism or community that the file does not name: 18 reactions and 17 genes.
The model file names no subsystems; reactions are grouped by the subsystem or pathway that their identifiers have in BiGG, VMH, KEGG or MetaCyc, so a group may be only a fragment of its pathway.

reaction | equation | compartment | EC | gene rule | PMID
N-Formyl-L-glutamate amidohydrolase | N-Formyl-L-glutamate + H2O => Formate + L-Glutamate + H+ | cytosol | 3.5.1.68 | - | -
Histidinol-phosphate transaminase | L-Glutamate + 3-(Imidazol-4-yl)-2-oxopropyl phosphate => 2-Oxoglutarate + L-Histidinol phosphate | cytosol | 2.6.1.9 | k141_198_5 or k141_492_2 or k141_521_9 or (k141_381_1 and k141_425_1) or (k141_381_1 and k141_521_9) | -
Histidinol-phosphatase | H2O + L-Histidinol phosphate => L-Histidinol + Phosphate | cytosol | 3.1.3.15 | k141_198_6 or k141_717_1 | -
Histidinol dehydrogenase, cytosol | H2O + L-Histidinol + 2 Nicotinamide adenine dinucleotide => 3 H+ + L-Histidine + 2 Nicotinamide adenine dinucleotide - reduced | cytosol | 1.1.1.23 | k141_198_4 | -
Histidase r | L-Histidine => Ammonium + Urocanate | cytosol | 4.3.1.3 | k141_710_29 | -
Urocanase | H2O + Urocanate => 4-Imidazolone-5-propanoate | cytosol | 4.2.1.49 | k141_710_25 | -
Imidazolonepropionase | 4-Imidazolone-5-propanoate + H2O => N-Formimidoyl-L-glutamate | cytosol | 3.5.2.7 | k141_710_27 | -
Formimidoyltransferase cyclodeaminase | N-Formimidoyl-L-glutamate + 5,6,7,8-Tetrahydrofolate => 5-Formiminotetrahydrofolate + L-Glutamate | cytosol | 2.1.2.5, 4.3.1.4 | k141_710_26 | -
Histidinol dehydrogenase | H2O + L-Histidinol + 2 Nicotinamide adenine dinucleotide => 3 H+ + L-Histidine + 2 Nicotinamide adenine dinucleotide - reduced | cytosol | 1.1.1.23 | k141_198_4 | -
Histidinol dehydrogenase step (Histidinal forming) | L-Histidinol + Nicotinamide adenine dinucleotide <=> H+ + L-histidinal + Nicotinamide adenine dinucleotide - reduced | cytosol | - | k141_198_4 | -
Histidinol dehydrogenase (histidine forming) | H2O + L-histidinal + Nicotinamide adenine dinucleotide => 2 H+ + L-Histidine + Nicotinamide adenine dinucleotide - reduced | cytosol | - | k141_198_4 | -
Phosphoribosylpyrophosphate synthetase | ATP + Alpha-D-Ribose 5-phosphate <=> AMP + H+ + 5-Phospho-alpha-D-ribose 1-diphosphate | cytosol | 2.7.6.1 | k141_712_1 | -
ATP phosphoribosyltransferase | ATP + 5-Phospho-alpha-D-ribose 1-diphosphate => Diphosphate + 1-(5-Phosphoribosyl)-ATP | cytosol | 2.4.2.17 | k141_198_3 | -
Phosphoribosyl-ATP pyrophosphatase | H2O + 1-(5-Phosphoribosyl)-ATP => H+ + Diphosphate + 1-(5-Phosphoribosyl)-AMP | cytosol | 3.6.1.31 | k141_169_2 or k141_198_4 or k141_662_1 | -
Phosphoribosyl-AMP cyclohydrolase | H2O + 1-(5-Phosphoribosyl)-AMP => 1-(5-Phosphoribosyl)-5-[(5-phosphoribosylamino)methylideneamino]imidazole-4-carboxamide | cytosol | 3.5.4.19 | k141_169_2 or k141_198_4 | -
1-(5-phosphoribosyl)-5-[(5-phosphoribosylamino)methylideneamino)imidazole-4-carboxamide isomerase | 1-(5-Phosphoribosyl)-5-[(5-phosphoribosylamino)methylideneamino]imidazole-4-carboxamide <=> 5-[(5-phospho-1-deoxyribulos-1-ylamino)methylideneamino]-1-(5-phosphoribosyl)imidazole-4-carboxamide | cytosol | 5.3.1.16 | k141_169_1 | -
Imidazole-glycerol-3-phosphate synthase | L-Glutamine + 5-[(5-phospho-1-deoxyribulos-1-ylamino)methylideneamino]-1-(5-phosphoribosyl)imidazole-4-carboxamide => 5-Amino-1-(5-Phospho-D-ribosyl)imidazole-4-carboxamide + D-erythro-1-(Imidazol-4-yl)glycerol 3-phosphate + L-Glutamate + H+ | cytosol | 2.4.2.-, 4.1.3.- | k141_169_1 or k141_381_1 or (k141_169_1 and k141_381_1) | -
Imidazoleglycerol-phosphate dehydratase | D-erythro-1-(Imidazol-4-yl)glycerol 3-phosphate => H2O + 3-(Imidazol-4-yl)-2-oxopropyl phosphate | cytosol | 4.2.1.19 | k141_198_6 | -

Genes: k141_198_3, k141_710_26, k141_198_4, k141_710_29, k141_198_6, k141_717_1, k141_198_5, k141_492_2, k141_521_9, k141_381_1, k141_425_1, k141_169_1, k141_710_27, k141_169_2, k141_662_1, k141_712_1, k141_710_25

Subsystem: Histidine metabolism